Drug metabolism - other enzymes in Bordetella pertussis (strain Tohama I / ATCC BAA-589 / NCTC 13251)
Subsystem of Path2Models BMID000000141428, a genome-scale metabolic model of Bordetella pertussis (strain Tohama I / ATCC BAA-589 / NCTC 13251). It holds 1 reaction and 1 gene.
The model assigns no subsystems; reactions are grouped by the KEGG pathway of their KEGG reaction, so a group may be only a fragment of its pathway. Arrows are two-way because the pipeline did not curate directions.

1. S-Adenosyl-L-methionine:thiopurine S-methyltransferase (MNXR7696_i), EC 2.1.1.67
   H(+) + 6-methylthiopurine + S-adenosyl-L-homocysteine ⇌ purine-6-thiol + S-adenosyl-L-methionine  (intracellular)
   Genes: MetaCyc_BP0873_MONOMER